AGORA2 Klebsiella pneumoniae subsp pneumoniae KPNIH9: Exchange/demand reaction
Organism: Klebsiella pneumoniae subsp pneumoniae KPNIH9
253 reactions and 117 genes.
Reactions are grouped by the subsystem they have in other AGORA2 strains.

reaction | equation | compartment | EC | gene rule | PMID
Demand for ATP, Cytosolic | ATP + H2O → ADP + H+ + phosphate | cytoplasm | - | - | -
DNA replication | → DNA replication | cytoplasm | - | KPNIH9_RS24075 and unknown gene and (KPNIH9_RS27020 or WP_002913012.1) and unknown genes and KPNIH9_RS13215 and KPNIH9_RS15220 and KPNIH9_RS04775 and KPNIH9_RS26440 and unknown genes and KPNIH9_RS06805 and (WP_004151531.1 or KPNIH9_RS13225) and (WP_002889890.1 or WP_004152207.1 or WP_002917631.1 or KPNIH9_RS23915) and unknown gene and KPNIH9_RS08000 and KPNIH9_RS25040 and unknown gene and KPNIH9_RS13210 and KPNIH9_RS22340 and KPNIH9_RS24110 and (WP_004152654.1 or KPNIH9_RS09115 or KPNIH9_RS00825 or WP_004152644.1 or KPNIH9_RS00965) and (WP_002901763.1 or KPNIH9_RS07025) | -
Protein biosynthesis | → Protein biosynthesis | cytoplasm | - | KPNIH9_RS02345 and KPNIH9_RS02360 and unknown gene and KPNIH9_RS06410 and KPNIH9_RS05620 and KPNIH9_RS25050 and KPNIH9_RS09480 and KPNIH9_RS02395 and KPNIH9_RS12590 and KPNIH9_RS02340 and KPNIH9_RS23130 and KPNIH9_RS05340 and KPNIH9_RS21050 and KPNIH9_RS03190 and KPNIH9_RS13205 and KPNIH9_RS02290 and KPNIH9_RS06825 and KPNIH9_RS22495 and unknown gene and KPNIH9_RS02315 and KPNIH9_RS20435 and KPNIH9_RS04525 and (KPNIH9_RS22255 or KPNIH9_RS07995) and KPNIH9_RS02310 and KPNIH9_RS05615 and KPNIH9_RS02405 and KPNIH9_RS02285 and KPNIH9_RS10375 and KPNIH9_RS21035 and KPNIH9_RS02370 and KPNIH9_RS19080 and KPNIH9_RS15175 and KPNIH9_RS02305 and KPNIH9_RS16480 and KPNIH9_RS23295 and KPNIH9_RS16485 and KPNIH9_RS05335 and KPNIH9_RS12600 and KPNIH9_RS04365 and KPNIH9_RS10385 and (WP_002919147.1 or KPNIH9_RS02245) and KPNIH9_RS02335 and KPNIH9_RS10390 and KPNIH9_RS12610 and KPNIH9_RS02390 and unknown gene and KPNIH9_RS02380 and KPNIH9_RS02325 and KPNIH9_RS23300 and KPNIH9_RS02320 and (KPNIH9_RS16950 or KPNIH9_RS08730) and (KPNIH9_RS30860 or KPNIH9_RS22260) and KPNIH9_RS02350 and KPNIH9_RS27415 and (KPNIH9_RS02460 or KPNIH9_RS16340) and KPNIH9_RS12595 and KPNIH9_RS14220 and KPNIH9_RS02400 and KPNIH9_RS02365 and KPNIH9_RS10720 and KPNIH9_RS12605 and KPNIH9_RS06730 and KPNIH9_RS02275 and KPNIH9_RS03200 and KPNIH9_RS14180 and KPNIH9_RS02385 and KPNIH9_RS02295 and KPNIH9_RS23920 and KPNIH9_RS19090 and KPNIH9_RS23405 and unknown gene and KPNIH9_RS03195 and KPNIH9_RS02330 and KPNIH9_RS02375 and KPNIH9_RS02355 and KPNIH9_RS23125 and KPNIH9_RS26480 | -
RNA transcription | → RNA transcription | cytoplasm | - | unknown gene and (KPNIH9_RS30285 or WP_004151535.1) and KPNIH9_RS03210 and unknown gene and (KPNIH9_RS23385 or WP_002918252.1) and KPNIH9_RS26660 and KPNIH9_RS21045 and unknown gene and KPNIH9_RS23990 and KPNIH9_RS06175 and KPNIH9_RS02280 and KPNIH9_RS03205 and (WP_004144518.1 or KPNIH9_RS23910) | -
Boundary reactions, cytoplasm, leaves the system: 2-(Hydroxymethyl)phenol; 4-Hydroxy-benzyl alcohol; 5-deoxyribose; 5-Methylthio-D-ribose; S-Adenosyl-4-methylthio-2-oxobutanoate; Hydroquinone; Sodium; Biotin; 5-Deoxyadenosine; KDO(2)-lipid IV(A) with laurate; [ThiS protein].
Boundary reactions, cytoplasm, both ways: 4,5-dihydroxy-2,3-pentanedione; Produced biomass; 5,6-Dimethylbenzimidazole; Sulfur; Thiocarboxy-[ThiS protein].
Boundary reactions, extracellular, both ways: (S)-propane-1,2-diol; Propane-1,3-diol; 1,5-Diaminopentane; 2-Demethylmenaquinone 8; 2-Hydroxyphenylacetate; (3,4-dihydroxyphenyl)acetate; L-dopa; 3-Hydroxyphenylacetate; 4-Aminobutanoate; (4-hydroxyphenyl)acetaldehyde; 5-Aminosalicylic Acid (Mesalamine); 5-Fluorouracil; 7-Aminoclonazepam; chenodeoxycholate; L-cysteate(1-); L-arabinitol; Acetate; N-Acetyl-5-Aminosalicylic Acid; Acetaldehyde; N-acetyl-D-glucosamine; N-Acetylisoniazid; (R)-Acetoin; Adenosine; Adenosylcobalamin; 2-Oxoglutarate; D-alanine; L-alanine; L-alanyl-L-aspartate; L-alanyl-L-glutamine; L-alanyl-L-glutamate; L-alanylglycine; L-alanyl-L-histidine; L-alanyl-L-leucine; L-alanyl-L-threonine; Allantoin; 7-Amino Nitrozepam; L-arabinose; Arabinotriose; Arbutin; L-arginine; arsenite; arsenate; L-aspartate; (R)-3-hydroxybutyrate; R R 2 3 Butanediol; butanesulfonate; benzoate; Benzamide; calcium(2+); Cob(I)alamin; Cob(II)alamin; Cadmium; cellobiose; L-cysteinylglycine; Chloramphenicol; Choline; Cholate; Citrate; Chloride; Carbon dioxide; Co2+; cytosine; Cu2+; Cytidine; Clonazepam; 2-deoxyadenosine; deoxycholic acid; Deoxycytidine; Gemcitabine; 2,2-Difluorodeoxyuridine; glycochenodeoxycholate; Deoxyguanosine; 2,3-dihydroxicinnamic acid; 3-(2,3-Dihydroxyphenyl)propanoate; Diacetyl; Deoxyinosine; Dimethyl sulfide; Dimethyl sulfoxide; Dopamine; 2-deoxy-D-ribose; Deoxyuridine; Ethanolamine; ethanesulfonate; Ethanol; formaldehyde; 5-Fluorocytosine; Fe2+; Fe3+; Ferrichrome; Formate; D-Fructose; L-Fucose 1-phosphate; L-fucose; Fumarate; D-Glucose 6-phosphate; D-Galactose; D-Galactarate; D-Galactonate; galactitol; D-Galacturonate; D-Glucosamine; glycocholate; D-glucose; D-gluconate; D-glucarate(2-); D-glucuronate; L-glutamine; L-glutamate; Glycine; Glycyl-L-asparagine; Glycyl-L-aspartate; glycine betaine; Glycerol; Glycerol 3-phosphate; Gly-Cys; Glycyl-L-glutamine; Glycyl-L-glutamate; Glycylleucine; Glycyl-L-methionine; Glycylphenylalanine; Glycylproline; Glycyl-L-tyrosine; Guanosine; proton; Hydrogen; Water; Hexadecanoate (n-C16:0); hexanesulfonate; Hg2+; L-histidine; Hypoxanthine; L-isoleucine; myo-inositol; Inosine; Isethionic acid; Isoniazid; potassium; Kestose (2 fru, 1 glc inulin-type fructo-oligosaccharide); Kestopentaose (4 fru, 1 glc inulin-type fructo-oligosaccharide); Kestotetraose (3 fru, 1 glc inulin-type fructo-oligosaccharide); D-lactate; L-lactate; Lactulose; Lactose; L-leucine; L-lysine; L-malate; Maltose; Maltohexaose; maltotriose.
Boundary reactions, extracellular, both ways: D-Mannose; D-Mannose 6-phosphate; mannotriose (beta-1,4); Melibiose; methanol; D-Methionine; L-methionine; L-methionyl-L-alanine; L-methionine-R-sulfoxide; L-Methionine Sulfoxide; magnesium; methylammonium; Mn2+; D-Mannitol; 3-(n-Morpholino)Propanesulfonic Acid; Menaquinone 8; methanesulfonate; Sodium; Nicotinate; Nicotinamide; Nitrosochloramphenicol; Ammonium; nickel; NMN; Nitrite; Nitrate; Nitrazepam, Benzalin, Neozepam; O2; octadecanoate (n-C18:0); Ornithine; oxalate(2-); Lead; p-Cresol; L-phenylalanine; Protoheme; hydrogenphosphate; Pimelate; (R)-Pantothenate; Diphosphate; Phenylpropanoate; L-proline; Putrescine; R406; R788 (Fostamatinib); Raffinose; D-ribose; Riboflavin; L-Rhamnose; Salicin; D-glucitol; D-serine; L-serine; Siroheme; sulfate; Spermidine; L-Sorbose; Stachyose; Succinate; Sucrose; sulfoacetate; Taurine; taurocholate; taurochenodeoxycholate; Taurodeoxycholic acid; Thiamin; L-threonine; Thymidine; trimethylamine; Trimethylamine N-oxide; Trehalose; L-tryptophan; thiosulfate(2-); tetradecanoate (n-C14:0); Tyramine; L-tyrosine; uracil; Urea; Uridine; L-valine; Xanthine; aldehydo-D-xylose; Xylooligosaccharide, xylotetraose; Zinc.